beta-Lactam resistance - Rhizobium etli CFN 42
KEGG pathway ret01501
Organism: Rhizobium etli CFN 42 (Prokaryotes > Bacteria > Alphaproteobacteria > Rhizobium)
Derived from the reference map by orthology, which does not show that the pathway is active here.
Class: Human Diseases > Drug resistance: antimicrobial

## Interactions and regulation (reference wiring, genes placed by orthology)
  UDPMurNAc(oyl-L-Ala-D-gamma-Glu-L-Lys-D-Ala-D-Ala) inhibits ampR.
  ampR represses expression of ampC.
  RHE_CH01820 [nagZ]/RHE_PE00333 [nagZ] indirectly inhibits ampR.
  ampC inhibits beta-Lactam antibiotics.
  beta-Lactam antibiotics inhibits mrcA group (mrcA, pbp, mrcB, RHE_CH00146 [mrcA]), ftsI and the complex of RHE_CH03412 [acrB] + RHE_CH03411 [acrA].
  beta-Lactam antibiotics indirectly activates oppA group (oppA, oppB, oppC, oppD, oppF).
  oppA group indirectly activates RHE_CH01820 [nagZ]/RHE_PE00333 [nagZ].
  bla inhibits beta-Lactam antibiotics.

## Genes
  RHE_CH01820: probable beta-N-acetylhexosaminidase protein [K01207; EC 3.2.1.52]
  RHE_PE00333: putative beta-N-acetylhexosaminidase protein [K01207; EC 3.2.1.52]
  ampR (RHE_CH03193): transcriptional regulator protein (activator), LysR family [K17850]
  ampC (RHE_CH03194): beta-lactamase protein [K01467; EC 3.5.2.6]
  oppA (RHE_CH03096): oligopeptide ABC transporter, substrate-binding protein [K15580]
  oppB (RHE_CH03097): oligopeptide ABC transporter, permease protein [K15581]
  oppC (RHE_CH03098): oligopeptide ABC transporter, permease protein [K15582]
  oppD (RHE_CH03099): oligopeptide ABC transporter, ATP-binding protein [K15583]
  oppF (RHE_CH03100): oligopeptide ABC transporter, ATP-binding protein [K10823]
  bla (RHE_CH01220): beta-lactamase protein [K17836; EC 3.5.2.6]
  RHE_CH03411: probable protein secretion protein, HlyD family [K03585]
  RHE_CH03412: probable multidrug efflux transporter protein [K18138]
  mrcA (RHE_CH01647): penicillin binding peptidoglycan synthetase protein [K05366; EC 2.4.99.28, 3.4.16.4]
  pbp (RHE_CH01261): cell wall biosynthesis penicillin-binding protein, 1A family [K05366; EC 2.4.99.28, 3.4.16.4]
  RHE_CH00146: probable penicillin binding protein [K05366; EC 2.4.99.28, 3.4.16.4]
  mrcB (RHE_CH01126): penicillin binding protein B [K05366; EC 2.4.99.28, 3.4.16.4]
  ftsI (RHE_CH02853): cell division penicillin-binding protein [K03587; EC 3.4.16.4]
